Path2Models BMID000000141772: One carbon pool by folate
Organism: Escherichia coli O45:K1 (strain S88 / ExPEC)
26 reactions and 25 genes.
The model assigns no subsystems; reactions are grouped by the KEGG pathway of their KEGG reaction, so a group may be only a fragment of its pathway. Arrows are two-way because the pipeline did not curate directions.

1. 5,10-Methylenetetrahydrofolate:dUMP C-methyltransferase, EC 2.1.1.45
   (6R)-5,10-methylenetetrahydrofolate + dUMP <=> dTMP + dihydrofolate(2-)  (intracellular)
   Genes: ECS88_3122 or MetaCyc_GJWP_3109_MONOMER

2. 5,6,7,8-tetrahydrofolate:NAD+ oxidoreductase, EC 1.5.1.3
   H(+) + NADH(2-) + dihydrofolate(2-) <=> (6S)-5,6,7,8-tetrahydrofolate + NAD(+)  (intracellular)
   Genes: ECS88_0051 or ECS88_1651

3. dihydrofolate:NAD+ oxidoreductase, EC 1.5.1.3
   H(+) + NADH(2-) + folate <=> dihydrofolate(2-) + NAD(+)  (intracellular)
   Genes: ECS88_0051

4. 5,6,7,8-tetrahydrofolate:NADP+ oxidoreductase, EC 1.5.1.3
   H(+) + dihydrofolate(2-) + NADPH <=> NADP(+) + (6S)-5,6,7,8-tetrahydrofolate  (intracellular)
   Genes: ECS88_0051 or ECS88_1651 or MetaCyc_GJWP_51_MONOMER or MetaCyc_GJWP_1652_MONOMER

5. dihydrofolate:NADP+ oxidoreductase, EC 1.5.1.3
   H(+) + NADPH + folate <=> dihydrofolate(2-) + NADP(+)  (intracellular)
   Genes: ECS88_0051

6. 5-methyltetrahydrofolate:NADP+ oxidoreductase, EC 1.5.1.20, 1.7.99.5
   H(+) + (6R)-5,10-methylenetetrahydrofolate + NADPH <=> 5-methyltetrahydrofolate(2-) + NADP(+)  (intracellular)
   Genes: ECS88_4397

7. 5-Methyltetrahydrofolate:L-homocysteine S-methyltransferase, EC 2.1.1.13, 2.1.1.14
   L-methionine zwitterion + (6S)-5,6,7,8-tetrahydrofolate <=> homocysteine zwitterion + 5-methyltetrahydrofolate(2-)  (intracellular)
   Genes: ECS88_4483 or ECS88_4257 or MetaCyc_GJWP_4456_MONOMER

8. 5-methyltetrahydrofolate:NAD+ oxidoreductase, EC 1.5.1.20
   H(+) + NADH(2-) + (6R)-5,10-methylenetetrahydrofolate <=> 5-methyltetrahydrofolate(2-) + NAD(+)  (intracellular)
   Genes: ECS88_4397 or MetaCyc_GJWP_4374_MONOMER

9. 5-methyltetrahydrofolate:ferredoxin oxidoreductase, EC 1.5.7.1
   2 H(+) + 2 reduced ferredoxin + (6R)-5,10-methylenetetrahydrofolate <=> 2 oxidized ferredoxin + 5-methyltetrahydrofolate(2-)  (intracellular)
   Genes: ECS88_4397

10. Trimethylsulfonium:tetrahydrofolate N-methyltransferase, EC 2.1.1.19
   H(+) + 5-methyltetrahydrofolate(2-) + dimethyl sulfide <=> trimethylsulfonium + (6S)-5,6,7,8-tetrahydrofolate  (intracellular)

11. 10-Formyltetrahydrofolate:5'-phosphoribosylglycinamide formyltransferase, EC 2.1.2.2
   H(+) + N(2)-formyl-N(1)-(5-phospho-D-ribosyl)glycinamide(2-) + (6S)-5,6,7,8-tetrahydrofolate <=> 10-formyltetrahydrofolate(2-) + N(1)-(5-phospho-D-ribosyl)glycinamide(1-)  (intracellular)
   Genes: ECS88_1905 or ECS88_2672 or ECS88_4467 or MetaCyc_GJWP_2661_MONOMER

12. 10-Formyltetrahydrofolate:5'-phosphoribosyl-5-amino-4-imidazolecarboxamide formyltransferase, EC 2.1.2.3
   10-formyltetrahydrofolate(2-) + 5-amino-1-(5-phospho-D-ribosyl)imidazole-4-carboxamide(2-) <=> 5-formamido-1-(5-phospho-D-ribosyl)imidazole-4-carboxamide(2-) + (6S)-5,6,7,8-tetrahydrofolate  (intracellular)
   Genes: ECS88_4467 or ECS88_1905 or ECS88_2672 or MetaCyc_GJWP_4444_MONOMER

13. 5,10-Methylenetetrahydrofolate:glycine hydroxymethyltransferase, EC 2.1.2.1
   (6R)-5,10-methylenetetrahydrofolate + H2O + glycine <=> L-serine + (6S)-5,6,7,8-tetrahydrofolate  (intracellular)
   Genes: ECS88_2721 or ECS88_3184 or MetaCyc_GJWP_2713_MONOMER

14. S-aminomethyldihydrolipoylprotein:(6S)-tetrahydrofolate aminomethyltransferase (ammonia-forming), EC 2.1.2.10
   NH4(+) + dihydrolipoylprotein + (6R)-5,10-methylenetetrahydrofolate <=> (6S)-5,6,7,8-tetrahydrofolate + S(8)-aminomethyldihydrolipoylprotein  (intracellular)
   Genes: ECS88_3184 or ECS88_2721

15. 10-Formyltetrahydrofolate amidohydrolase, EC 3.5.1.10
   H2O + 10-formyltetrahydrofolate(2-) <=> H(+) + formate + (6S)-5,6,7,8-tetrahydrofolate  (intracellular)
   Genes: ECS88_1300 or MetaCyc_GJWP_1304_MONOMER

16. Formate:tetrahydrofolate ligase (ADP-forming), EC 3.5.4.9, 6.3.4.3
   ATP + formate + (6S)-5,6,7,8-tetrahydrofolate <=> 10-formyltetrahydrofolate(2-) + ADP + phosphate  (intracellular)
   Genes: ECS88_1905 or ECS88_2672 or ECS88_4467

17. 5,10-Methenyltetrahydrofolate 5-hydrolase (decyclizing), EC 3.5.4.9, 6.3.4.3
   H2O + (6R)-5,10-methenyltetrahydrofolate <=> H(+) + 10-formyltetrahydrofolate(2-)  (intracellular)
   Genes: ECS88_0529 or MetaCyc_GJWP_523_MONOMER

18. 10-Formyltetrahydrofolate:L-methionyl-tRNA N-formyltransferase, EC 2.1.2.9
   (6S)-5,6,7,8-tetrahydrofolate + N-formylmethionyl-tRNA(fMet) <=> 10-formyltetrahydrofolate(2-) + Met-tRNA(Met)  (intracellular)
   Genes: ECS88_3675

19. R04326, EC 2.1.2.2
   H2O + N(1)-(5-phospho-D-ribosyl)glycinamide(1-) + (6R)-5,10-methenyltetrahydrofolate <=> 2 H(+) + N(2)-formyl-N(1)-(5-phospho-D-ribosyl)glycinamide(2-) + (6S)-5,6,7,8-tetrahydrofolate  (intracellular)
   Genes: ECS88_1905 or ECS88_2672

20. 5,6,7,8-tetrahydrofolate:NAD+ oxidoreductase, EC 1.5.1.3
   2 H(+) + 2 NADH(2-) + folate <=> (6S)-5,6,7,8-tetrahydrofolate + 2 NAD(+)  (intracellular)
   Genes: ECS88_0051

21. 5,10-methylenetetrahydrofolate:NAD+ oxidoreductase, EC 1.5.1.15, 1.5.1.5
   (6R)-5,10-methylenetetrahydrofolate + NAD(+) <=> NADH(2-) + (6R)-5,10-methenyltetrahydrofolate  (intracellular)
   Genes: ECS88_0529 or MetaCyc_GJWP_523_MONOMER

22. 5,10-methylenetetrahydrofolate:NADP+ oxidoreductase, EC 1.5.1.5
   (6R)-5,10-methylenetetrahydrofolate + NADP(+) <=> (6R)-5,10-methenyltetrahydrofolate + NADPH  (intracellular)
   Genes: ECS88_0529 or MetaCyc_GJWP_523_MONOMER

23. 5-Formyltetrahydrofolate cyclo-ligase (ADP-forming), EC 6.3.3.2
   H(+) + ATP + 5-Formyltetrahydrofolate <=> H(+) + (6R)-5,10-methenyltetrahydrofolate + ADP + phosphate  (intracellular)
   Genes: ECS88_3191

24. S-Aminomethyldihydrolipoylprotein:(6S)-tetrahydrofolate aminomethyltransferase (ammonia-forming), EC 2.1.2.10
   H2O + (6R)-5,10-methenyltetrahydrofolate <=> H(+) + 5-Formyltetrahydrofolate  (intracellular)
   Genes: ECS88_3184

25. 5,6,7,8-tetrahydrofolate:NADP+ oxidoreductase, EC 1.5.1.3
   2 H(+) + 2 NADPH + folate <=> 2 NADP(+) + (6S)-5,6,7,8-tetrahydrofolate  (intracellular)
   Genes: ECS88_0051

26. 5,10-Methylenetetrahydrofolate:D-alanine 2-hydroxymethyltransferase, EC 2.1.2.7
   D-alanine zwitterion + (6R)-5,10-methylenetetrahydrofolate + H2O <=> 2-methylserine zwitterion + (6S)-5,6,7,8-tetrahydrofolate  (intracellular)
   Genes: ECS88_2721 or ECS88_3184

Genes: ECS88_1905, ECS88_2672, ECS88_4467, MetaCyc_GJWP_2661_MONOMER, MetaCyc_GJWP_4444_MONOMER, ECS88_3122, MetaCyc_GJWP_3109_MONOMER, ECS88_2721, ECS88_3184, MetaCyc_GJWP_2713_MONOMER, ECS88_4483, ECS88_4257, MetaCyc_GJWP_4456_MONOMER, ECS88_1300, MetaCyc_GJWP_1304_MONOMER, ECS88_0051, ECS88_1651, MetaCyc_GJWP_51_MONOMER, MetaCyc_GJWP_1652_MONOMER, ECS88_4397, MetaCyc_GJWP_4374_MONOMER, ECS88_0529, MetaCyc_GJWP_523_MONOMER, ECS88_3191, ECS88_3675